glycerol degradation to butanol in an organism or community that the file does not name
Subsystem of output_orthofinder_from_LF82 (PaulineGHG/aucomana), a genome-scale metabolic model of an organism or community that the file does not name. It holds 6 reactions and 8 genes.

1. enolase
   2-phospho-D-glycerate <-> H2O + phosphoenolpyruvate  (cytosol)
   Genes: SF2794

2. Pyruvate kinase II
   H+ + phosphoenolpyruvate + ADP -> pyruvate + ATP  (cytosol)
   Genes: (SF1864) or (SF1705)

3. phosphoglycerate mutase gpmB
   2-phospho-D-glycerate <-> 3-phospho-D-glycerate  (cytosol)
   Genes: SF4427

4. Phosphoglycerate kinase
   3-phospho-D-glycerate + ATP <-> 3-phospho-D-glyceroyl phosphate + ADP  (cytosol)
   Genes: SF2911

5. glyceraldehyde-3-phosphate dehydrogenase c
   D-glyceraldehyde 3-phosphate + phosphate + NAD+ <-> H+ + 3-phospho-D-glyceroyl phosphate + NADH  (cytosol)
   Genes: (SF1795) or (SF1444)

6. Triosephosphate isomerase
   D-glyceraldehyde 3-phosphate <-> glycerone phosphate  (cytosol)
   Genes: SF3997